miBC2022_Pumilibacter_muris_CLA_AA_M08-draft (thh32/MiMiC2): L-cysteine biosynthesis I
Organism: an organism or community that the file does not name
6 reactions and 4 genes.

reaction | equation | compartment | EC | gene rule | PMID
rxn00423_c0: acetyl-CoA:L-serine O-acetyltransferase | Acetyl-CoA + L-Serine → CoA + O-Acetyl-L-serine | cytosol | 2.3.1.30 | NODE_5_length_212698_cov_356.816241_15222_15845 | -
rxn00649_c0: O3-acetyl-L-serine:hydrogen-sulfide 2-amino-2-carboxyethyltransferase | O-Acetyl-L-serine + H2S → Acetate + L-Cysteine | cytosol | 2.5.1.47 | NODE_1_length_542186_cov_348.989008_125890_126813 | -
rxn02246_c0: O3-Acetyl-L-serine acetate-lyase (adding hydrogen sulfide) | O-Acetyl-L-serine + H2S2O3 ⇌ H+ + Acetate + S-sulfocysteine | cytosol | 2.5.1.47 | NODE_1_length_542186_cov_348.989008_125890_126813 or NODE_1_length_542186_cov_348.989008_74985_76238 | -
rxn09886_c0: cysteine synthase (Selenide) | O-Acetyl-L-serine + Selenide ⇌ H+ + Acetate + L-Selenocysteine | cytosol | 2.5.1.47 | NODE_1_length_542186_cov_348.989008_125890_126813 | -
rxn02571_c0: O3-Acetyl-L-serine acetate-lyase (adding hydrogen sulfide) | O-Acetyl-L-serine + Selenide → H+ + Acetate + Selenocysteine | cytosol | 2.5.1.47 | NODE_1_length_542186_cov_348.989008_125890_126813 | -
rxn05733_c0: O3-acetyl-L-serine:thiosulfate 2-amino-2-carboxyethyltransferase (reducing, L-cysteine-forming) | O-Acetyl-L-serine + H2S2O3 + trdrd → H+ + Acetate + L-Cysteine + Sulfite + trdox | cytosol | 2.5.1.49 | NODE_1_length_542186_cov_348.989008_74991_76235 or NODE_1_length_542186_cov_348.989008_125890_126813 | -

Genes: NODE_5_length_212698_cov_356.816241_15222_15845, NODE_1_length_542186_cov_348.989008_125890_126813, NODE_1_length_542186_cov_348.989008_74985_76238, NODE_1_length_542186_cov_348.989008_74991_76235